Amino sugar and nucleotide sugar metabolism in Shewanella amazonensis (strain ATCC BAA-1098 / SB2B)
Subsystem of Path2Models BMID000000140366, a genome-scale metabolic model of Shewanella amazonensis (strain ATCC BAA-1098 / SB2B). It holds 42 reactions and 63 genes.
The model assigns no subsystems; reactions are grouped by the KEGG pathway of their KEGG reaction, so a group may be only a fragment of its pathway. Arrows are two-way because the pipeline did not curate directions.

1. D-mannose 6-phosphate 1,6-phosphomutase, EC 5.4.2.8
   alpha-D-mannose 1-phosphate(2-) ⇌ D-mannopyranose 6-phosphate(2-)  (intracellular)
   Genes: Sama_1189 or MetaCyc_GH0T_1233_MONOMER

2. UDP-glucose 4-epimerase, EC 5.1.3.2
   UDP-D-glucose(2-) ⇌ UDP-alpha-D-galactose  (intracellular)
   Genes: Sama_2224 or MetaCyc_GH0T_2321_MONOMER or MetaCyc_GH0T_2348_MONOMER

3. UDP-glucose:alpha-D-galactose-1-phosphate uridylyltransferase, EC 2.7.7.12
   alpha-D-galactose 1-phosphate(2-) + UDP-D-glucose(2-) ⇌ alpha-D-glucose 1-phosphate(2-) + UDP-alpha-D-galactose  (intracellular)

4. alpha-D-Glucose 1-phosphate 1,6-phosphomutase, EC 5.4.2.10, 5.4.2.2, 5.4.2.5, 5.4.2.6, 5.4.2.8
   alpha-D-glucose 6-phosphate(2-) ⇌ alpha-D-glucose 1-phosphate(2-)  (intracellular)
   Genes: Sama_1706 or MetaCyc_GH0T_1233_MONOMER or MetaCyc_GH0T_1768_MONOMER

5. UTP:alpha-D-glucose-1-phosphate uridylyltransferase, EC 2.7.7.9
   H(+) + diphosphate(3-) + UDP-D-glucose(2-) ⇌ H(+) + UTP (3-) + alpha-D-glucose 1-phosphate(2-)  (intracellular)
   Genes: Sama_2223 or MetaCyc_GH0T_2320_MONOMER

6. ATP:alpha-D-glucose-1-phosphate adenylyltransferase, EC 2.7.7.27
   H(+) + ATP + alpha-D-glucose 1-phosphate(2-) ⇌ diphosphate(3-) + ADP-D-glucose  (intracellular)
   Genes: Sama_2450 or MetaCyc_GH0T_2549_MONOMER

7. UTP:N-acetyl-alpha-D-glucosamine-1-phosphate uridylyltransferase, EC 2.7.7.23
   H(+) + diphosphate(3-) + UDP-N-acetyl-alpha-D-glucosamine(2-) ⇌ H(+) + UTP (3-) + N-acetyl-alpha-D-glucosamine 1-phosphate(2-)  (intracellular)
   Genes: Sama_3642 or MetaCyc_GH0T_3772_MONOMER

8. Acetyl-CoA:D-glucosamine-1-phosphate N-acetyltransferase, EC 2.3.1.157
   H(+) + CoA + N-acetyl-alpha-D-glucosamine 1-phosphate(2-) ⇌ acetyl-CoA(4-) + alpha-D-glucosamine 1-phosphate(1-)  (intracellular)
   Genes: Sama_3642 or MetaCyc_GH0T_3772_MONOMER

9. acetyl-CoA:UDP-2-acetamido-3-amino-2,3-dideoxy-alpha-D-glucuronate 3-N-acetyltransferase, EC 2.3.1.201, 2.3.1.-
   H(+) + CoA + UDP-2,3-diacetamido-2,3-dideoxy-alpha-D-glucuronate ⇌ acetyl-CoA(4-) + UDP-2-acetamido-3-amino-2,3-dideoxy-alpha-D-glucuronate  (intracellular)
   Genes: Sama_2258

10. acetyl-CoA:D-glucosamine-6-phosphate N-acetyltransferase, EC 2.3.1.4
   H(+) + CoA + N-acetyl-D-glucosamine 6-phosphate ⇌ acetyl-CoA(4-) + 2-ammonio-2-deoxy-D-glucopyranose 6-phosphate(1-)  (intracellular)
   Genes: Sama_0946 or Sama_1198

11. acetyl-CoA:UDP-4-amino-4,6-dideoxy-N-acetyl-beta-L-altrosamine 4-N-acetyltransferase, EC 2.3.1.202
   H(+) + CoA + UDP-2,4-diacetamido-2,4,6-trideoxy-beta-L-altrose ⇌ acetyl-CoA(4-) + UDP-4-amino-4,6-dideoxy-N-acetyl-beta-L-altrosamine  (intracellular)

12. UDP-4-amino-4,6-dideoxy-N-acetyl-beta-L-altrosamine:2-oxoglutarate aminotransferase, EC 2.6.1.92
   2-oxoglutarate + UDP-4-amino-4,6-dideoxy-N-acetyl-beta-L-altrosamine ⇌ UDP-2-acetamido-2,6-dideoxy-beta-L-arabino-hex-4-ulose + L-glutamate  (intracellular)
   Genes: MetaCyc_GH0T_2427_MONOMER

13. UDP-N-acetylglucosamine hydro-lyase (inverting; UDP-2-acetamido-2,6-dideoxy-beta-L-arabino-hexos-4-ulose-forming), EC 4.2.1.115
   UDP-N-acetyl-alpha-D-glucosamine(2-) ⇌ UDP-2-acetamido-2,6-dideoxy-beta-L-arabino-hex-4-ulose + H2O  (intracellular)
   Genes: MetaCyc_GH0T_2426_MONOMER

14. L-glutamine:D-fructose-6-phosphate isomerase (deaminating), EC 2.6.1.16
   L-glutamine zwitterion + beta-D-fructofuranose 6-phosphate(2-) ⇌ 2-ammonio-2-deoxy-D-glucopyranose 6-phosphate(1-) + L-glutamate  (intracellular)
   Genes: Sama_0945 or Sama_3639 or Sama_1435 or MetaCyc_GH0T_3769_MONOMER or MetaCyc_GH0T_976_MONOMER

15. N-Acetyl-D-glucosamine-6-phosphate amidohydrolase, EC 3.5.1.25
   H2O + N-acetyl-D-glucosamine 6-phosphate ⇌ acetate + 2-ammonio-2-deoxy-D-glucopyranose 6-phosphate(1-)  (intracellular)
   Genes: Sama_0946 or Sama_1198 or MetaCyc_GH0T_977_MONOMER or MetaCyc_GH0T_1242_MONOMER

16. D-Glucosamine 1-phosphate 1,6-phosphomutase, EC 5.4.2.10, 5.4.2.2
   alpha-D-glucosamine 1-phosphate(1-) ⇌ 2-ammonio-2-deoxy-D-glucopyranose 6-phosphate(1-)  (intracellular)
   Genes: Sama_0956 or Sama_2243 or MetaCyc_GH0T_989_MONOMER or MetaCyc_GH0T_2340_MONOMER

17. D-glucosamine-6-phosphate aminohydrolase (ketol isomerizing), EC 3.5.99.6
   H2O + 2-ammonio-2-deoxy-D-glucopyranose 6-phosphate(1-) ⇌ NH4(+) + beta-D-fructofuranose 6-phosphate(2-)  (intracellular)
   Genes: Sama_1435 or Sama_0945 or Sama_3639

18. alpha-D-Glucose 6-phosphate ketol-isomerase, EC 5.3.1.9
   beta-D-fructofuranose 6-phosphate(2-) ⇌ alpha-D-glucose 6-phosphate(2-)  (intracellular)
   Genes: Sama_0912 or MetaCyc_GH0T_943_MONOMER

19. Protein-N(pai)-phosphohistidine:sugar N(pai)-phosphotransferase, EC 2.7.1.69
   2 H(+) + alpha-D-glucose 6-phosphate(2-) + Protein histidine ⇌ D-glucopyranose + Protein N(pi)-phospho-L-histidine  (intracellular)
   Genes: Sama_1133 or Sama_1649

20. Protein-N(pai)-phosphohistidine:sugar N(pai)-phosphotransferase, EC 2.7.1.69
   2 H(+) + N-acetyl-beta-muramate 6-phosphate + Protein histidine ⇌ N-acetylmuramate + Protein N(pi)-phospho-L-histidine  (intracellular)
   Genes: Sama_1649

21. ATP:D-fructose 6-phosphotransferase, EC 2.7.1.1, 2.7.1.4
   H(+) + ADP + beta-D-fructofuranose 6-phosphate(2-) ⇌ beta-D-fructofuranose + ATP  (intracellular)
   Genes: Sama_0291 or Sama_0561 or Sama_1405 or Sama_2231 or MetaCyc_GH0T_1453_MONOMER or MetaCyc_GH0T_2328_MONOMER

22. CTP:N-acetylneuraminate cytidylyltransferase, EC 2.7.7.43
   H(+) + diphosphate(3-) + CMP-N-acetyl-beta-neuraminate ⇌ N-acetylneuraminate + CTP(3-)  (intracellular)
   Genes: Sama_2336

23. phosphoenolpyruvate:N-acetyl-D-mannosamine C-(1-carboxyvinyl)transferase (phosphate-hydrolysing, 2-carboxy-2-oxoethyl-forming), EC 2.5.1.56, 4.1.3.19
   H2O + N-acetyl-alpha-D-mannosamine + phosphoenolpyruvate ⇌ N-acetylneuraminate + phosphate  (intracellular)
   Genes: Sama_2331

24. CTP:N-glycoloylneuraminate cytidylyltransferase, EC 2.7.7.43
   H(+) + diphosphate(3-) + CMP-N-glycoloyl-beta-neuraminate(2-) ⇌ N-glycoloylneuraminate + CTP(3-)  (intracellular)
   Genes: Sama_2336

25. CTP:pseudaminate cytidylyltransferase, EC 2.7.7.81, 2.7.7.-
   H(+) + diphosphate(3-) + CMP-pseudaminate ⇌ pseudaminate + CTP(3-)  (intracellular)
   Genes: MetaCyc_GH0T_2434_MONOMER

26. phosphoenolpyruvate:2,4-bis(acetylamino)-2,4,6-trideoxy-beta-L-altropyranose transferase (phosphate-hydrolysing, 2,7-acetylamino-transfering, 2-carboxy-2-oxoethyl-forming), EC 2.5.1.97
   H2O + 2,4-diacetamido-2,4,6-trideoxy-beta-L-altrose + phosphoenolpyruvate ⇌ pseudaminate + phosphate  (intracellular)
   Genes: MetaCyc_GH0T_2429_MONOMER

27. ATP:D-galactose 1-phosphotransferase, EC 2.7.1.6
   H(+) + alpha-D-galactose 1-phosphate(2-) + ADP ⇌ ATP + D-galactopyranose  (intracellular)
   Genes: Sama_0536

28. UDP-glucuronate 4-epimerase, EC 5.1.3.6
   UDP-alpha-D-galacturonate ⇌ UDP-alpha-D-glucuronate(3-)  (intracellular)
   Genes: Sama_2235

29. UDP-glucose:NAD+ 6-oxidoreductase, EC 1.1.1.22
   H2O + UDP-D-glucose(2-) + 2 NAD(+) ⇌ 3 H(+) + 2 NADH(2-) + UDP-alpha-D-glucuronate(3-)  (intracellular)
   Genes: Sama_2236 or MetaCyc_GH0T_2357_MONOMER or MetaCyc_GH0T_2333_MONOMER

30. UDP-N-acetylmuramate:NADP+ oxidoreductase, EC 1.1.1.158
   H(+) + NADH(2-) + UDP-N-acetyl-3-O-(1-carboxylatovinyl)-alpha-D-glucosamine ⇌ UDP-N-acetyl-alpha-D-muramate + NAD(+)  (intracellular)
   Genes: Sama_0196

31. R06894, EC 1.1.1.-
   H2O + 2 NAD(+) + UDP-N-acetyl-alpha-D-galactosamine ⇌ 2 H(+) + H(+) + 2 NADH(2-) + UDP-N-2-acetamido-2-deoxy-alpha-D-glucuronate  (intracellular)
   Genes: Sama_2260

32. UDP-N-acetyl-2-amino-2-deoxy-alpha-D-glucuronate:NAD+ 3-oxidoreductase, EC 1.1.1.-, 1.1.1.335
   H(+) + NADH(2-) + UDP-2-acetamido-2-deoxy-alpha-D-ribo-hex-3-uluronate ⇌ UDP-N-2-acetamido-2-deoxy-alpha-D-glucuronate + NAD(+)  (intracellular)
   Genes: Sama_2259

33. GDP-D-mannose:NAD+ 6-oxidoreductase, EC 1.1.1.132
   H2O + 2 NAD(+) + GDP-alpha-D-mannose ⇌ 3 H(+) + 2 NADH(2-) + GDP-D-mannuronate  (intracellular)
   Genes: MetaCyc_GH0T_2357_MONOMER

34. UDP-N-acetylmuramate:NADP+ oxidoreductase, EC 1.1.1.158
   H(+) + UDP-N-acetyl-3-O-(1-carboxylatovinyl)-alpha-D-glucosamine + NADPH ⇌ NADP(+) + UDP-N-acetyl-alpha-D-muramate  (intracellular)
   Genes: Sama_0196 or MetaCyc_GH0T_205_MONOMER

35. D-Mannitol:NAD+ 2-oxidoreductase, EC 2.7.1.59
   H(+) + N-acetyl-D-glucosamine 6-phosphate + ADP ⇌ N-acetyl-D-glucosamine + ATP  (intracellular)
   Genes: Sama_1197

36. chitobiose N-acetylglucosaminohydrolase, EC 3.2.1.52
   N,N'-diacetylchitobiose + H2O ⇌ 2 N-acetyl-D-glucosamine  (intracellular)
   Genes: Sama_0943 or Sama_1326 or MetaCyc_GH0T_974_MONOMER or MetaCyc_GH0T_1374_MONOMER

37. UDP-N-acetyl-D-glucosamine 2-epimerase, EC 3.2.1.-, 3.2.1.183, 5.1.3.14
   H2O + UDP-N-acetyl-alpha-D-glucosamine(2-) ⇌ H(+) + UDP + N-acetyl-alpha-D-mannosamine  (intracellular)
   Genes: Sama_2261 or Sama_2332 or MetaCyc_GH0T_2430_MONOMER

38. UDP-N-acetyl-D-glucosamine 2-epimerase, EC 5.1.3.14
   UDP-N-acetyl-alpha-D-glucosamine(2-) ⇌ UDP-N-acetyl-alpha-D-mannosamine  (intracellular)
   Genes: Sama_2261 or Sama_2332 or MetaCyc_GH0T_2430_MONOMER or MetaCyc_GH0T_2358_MONOMER

39. Phosphoenolpyruvate:UDP-N-acetyl-D-glucosamine 1-carboxyvinyl-transferase, EC 2.5.1.7
   UDP-N-acetyl-alpha-D-glucosamine(2-) + phosphoenolpyruvate ⇌ UDP-N-acetyl-3-O-(1-carboxylatovinyl)-alpha-D-glucosamine + phosphate  (intracellular)
   Genes: Sama_3075 or MetaCyc_GH0T_3195_MONOMER

40. phosphoenolpyruvate:N-acetyl-D-mannosamine-6-phosphate C-(1-carboxyvinyl)transferase (phosphate-hydrolysing, 2-carboxy-2-oxoethyl-forming), EC 2.5.1.56, 2.5.1.57
   N-acetyl-D-mannosamine-6-phosphate + H2O + phosphoenolpyruvate ⇌ N-acetylneuraminate-9-phosphate + phosphate  (intracellular)
   Genes: Sama_2331 or MetaCyc_GH0T_2429_MONOMER

41. UDP-2,4-bis(acetamido)-2,4,6-trideoxy-beta-L-altropyranose hydrolase, EC 3.6.1.57
   H2O + UDP-2,4-diacetamido-2,4,6-trideoxy-beta-L-altrose ⇌ H(+) + UDP + 2,4-diacetamido-2,4,6-trideoxy-beta-L-altrose  (intracellular)

42. N-acetylmuramate 6-phosphate hydro-lyase (N-acetyl-D-glucosamine 6-phosphate forming), EC 4.2.1.126
   (R)-lactate + N-acetyl-D-glucosamine 6-phosphate ⇌ N-acetyl-beta-muramate 6-phosphate + H2O  (intracellular)